EMBL GEMs Helicobacter canis NCTC 12740: Membrane Lipid Metabolism
Organism: Helicobacter canis NCTC 12740
29 reactions and 8 genes.
The model file names no subsystems; reactions are grouped by the subsystem or pathway that their identifiers have in BiGG, VMH, KEGG or MetaCyc, so a group may be only a fragment of its pathway.

- FAD + Tetradecanoyl-CoA (n-C14:0CoA) <=> FADH2 + Trans-Tetradec-2-enoyl-CoA in the cytosol. Acyl-CoA dehydrogenase (tetradecanoyl-CoA) (EC 1.3.99.3), no gene assigned.
- Tetradecenoyl-CoA (n-C14:1CoA) <=> Trans-Tetradec-2-enoyl-CoA in the cytosol. 3-cis-2-trans-enoyl-CoA isomerase (EC 5.3.3.8), encoded by WP_023929579.1.
- Hexadecenoyl-CoA (n-C16:1CoA) <=> Trans-Hexadec-2-enoyl-CoA in the cytosol. 3-cis-2-trans-enoyl-CoA isomerase (EC 5.3.3.8), encoded by WP_023929579.1.
- FAD + Palmitoyl-CoA (n-C16:0CoA) <=> FADH2 + Trans-Hexadec-2-enoyl-CoA in the cytosol. Acyl-CoA dehydrogenase (hexadecanoyl-CoA) (EC 1.3.99.3), no gene assigned.
- Octadecenoyl-CoA (n-C18:1CoA) <=> Trans-Octadec-2-enoyl-CoA in the cytosol. 3-cis-2-trans-enoyl-CoA isomerase (EC 5.3.3.8), encoded by WP_023929579.1.
- (S)-3-Hydroxyoctadecanoyl-CoA <=> H2O + Trans-Octadec-2-enoyl-CoA in the cytosol. 3-hydroxyacyl-CoA dehydratase (3-hydroxyoctadecanoyl-CoA) (EC 4.2.1.134), no gene assigned.
- (S)-3-Hydroxyoctadecanoyl-CoA + NAD+ => 3-Oxooctadecanoyl-CoA + H+ + NADH in the cytosol. 3-hydroxyacyl-CoA dehydrogenase (3-oxooctadecanoyl-CoA) (EC 1.1.1.35), encoded by WP_023929579.1.
- 3-Oxooctadecanoyl-CoA + CoA <=> Acetyl-CoA + Palmitoyl-CoA (n-C16:0CoA) in the cytosol. Acetyl-CoA acyltransferase (hexadecanoyl-CoA), (r), no gene assigned.
- Acetyl-CoA + ATP + Bicarbonate => ADP + H+ + Malonyl-CoA + Phosphate in the cytosol. Acetyl-CoA carboxylase (EC 6.4.1.2), encoded by WP_023929522.1 and WP_023929803.1 and WP_023930242.1 and WP_023930243.1.
- Acyl carrier protein + Malonyl-CoA <=> CoA + Malonyl-[acyl-carrier protein] in the cytosol. Malonyl-CoA-ACP transacylase (EC 2.3.1.86), encoded by WP_023929864.1.
- Acetoacetyl-ACP + 14 H+ + 4 Malonyl-[acyl-carrier protein] + 10 NADPH => 4 Acyl carrier protein + 4 CO2 + Dodecanoyl-ACP (n-C12:0ACP) + 5 H2O + 10 NADP+ in the cytosol. Fatty acid biosynthesis (n-C12:0), no gene assigned.
- Acyl carrier protein + Acetyl-CoA <=> Acetyl-ACP + CoA in the cytosol. Acetyl-CoA ACP transacylase (EC 2.3.1.86), encoded by WP_023929889.1.
- Acetyl-ACP + H+ + Malonyl-[acyl-carrier protein] => Acyl carrier protein + Acetoacetyl-ACP + CO2 in the cytosol. Beta-ketoacyl-ACP synthase (EC 2.3.1.86), encoded by WP_023929802.1.
- Acetoacetyl-ACP + 16 H+ + 5 Malonyl-[acyl-carrier protein] + 11 NADPH => 5 Acyl carrier protein + 5 CO2 + 6 H2O + 11 NADP+ + Cis-tetradec-7-enoyl-[acyl-carrier protein] (n-C14:1) in the cytosol. Fatty acid biosynthesis (n-C14:1), no gene assigned.
- Acetyl-CoA + H+ + Malonyl-[acyl-carrier protein] => Acetoacetyl-ACP + CO2 + CoA in the cytosol. Beta-ketoacyl-ACP synthase (2) (EC 2.3.1.180), encoded by WP_023929889.1.
- Acetoacetyl-CoA + H+ + NADH <=> (S)-3-Hydroxybutanoyl-CoA + NAD+ in the cytosol. 3-hydroxyacyl-CoA dehydrogenase (acetoacetyl-CoA) (EC 1.1.1.35), no gene assigned.
- (S)-3-Hydroxybutanoyl-CoA + NAD+ => Acetoacetyl-CoA + H+ + NADH in the cytosol. 3-hydroxyacyl-CoA dehydrogenase (acetoacetyl-CoA) (EC 1.1.1.35), encoded by WP_023929579.1.
- 3-Oxohexanoyl-CoA + H+ + NADH <=> (S)-3-Hydroxyhexanoyl-CoA + NAD+ in the cytosol. 3-hydroxyacyl-CoA dehydrogenase (3-oxohexanoyl-CoA) (EC 1.1.1.35), no gene assigned.
- (S)-3-Hydroxyhexanoyl-CoA + NAD+ => 3-Oxohexanoyl-CoA + H+ + NADH in the cytosol. 3-hydroxyacyl-CoA dehydrogenase (3-oxohexanoyl-CoA) (EC 1.1.1.35), encoded by WP_023929579.1.
- 3-Oxooctanoyl-CoA + H+ + NADH <=> (S)-3-Hydroxyoctanoyl-CoA + NAD+ in the cytosol. 3-hydroxyacyl-CoA dehydrogenase (3-oxooctanoyl-CoA) (EC 1.1.1.35), no gene assigned.
- (S)-3-Hydroxyoctanoyl-CoA + NAD+ => 3-Oxooctanoyl-CoA + H+ + NADH in the cytosol. 3-hydroxyacyl-CoA dehydrogenase (3-oxooctanoyl-CoA) (EC 1.1.1.35), encoded by WP_023929579.1.
- 3-Oxodecanoyl-CoA + H+ + NADH <=> (S)-3-Hydroxydecanoyl-CoA + NAD+ in the cytosol. 3-hydroxyacyl-CoA dehydrogenase (3-oxodecanoyl-CoA) (EC 1.1.1.35), no gene assigned.
- (S)-3-Hydroxydecanoyl-CoA + NAD+ => 3-Oxodecanoyl-CoA + H+ + NADH in the cytosol. 3-hydroxyacyl-CoA dehydrogenase (3-oxodecanoyl-CoA) (EC 1.1.1.35), encoded by WP_023929579.1.
- 3-Oxododecanoyl-CoA + H+ + NADH <=> (S)-3-Hydroxydodecanoyl-CoA + NAD+ in the cytosol. 3-hydroxyacyl-CoA dehydrogenase (3-oxododecanoyl-CoA) (EC 1.1.1.35), no gene assigned.
- (S)-3-Hydroxydodecanoyl-CoA + NAD+ => 3-Oxododecanoyl-CoA + H+ + NADH in the cytosol. 3-hydroxyacyl-CoA dehydrogenase (3-oxododecanoyl-CoA) (EC 1.1.1.35), encoded by WP_023929579.1.
- 3-Oxotetradecanoyl-CoA + H+ + NADH <=> (S)-3-Hydroxytetradecanoyl-CoA + NAD+ in the cytosol. 3-hydroxyacyl-CoA dehydrogenase (3-oxotetradecanoyl-CoA) (EC 1.1.1.35), no gene assigned.
- (S)-3-Hydroxytetradecanoyl-CoA + NAD+ => 3-Oxotetradecanoyl-CoA + H+ + NADH in the cytosol. 3-hydroxyacyl-CoA dehydrogenase (3-oxotetradecanoyl-CoA) (EC 1.1.1.35), encoded by WP_023929579.1.
- 3-Oxohexadecanoyl-CoA + H+ + NADH <=> (S)-3-Hydroxyhexadecanoyl-CoA + NAD+ in the cytosol. 3-hydroxyacyl-CoA dehydrogenase (3-oxohexadecanoyl-CoA) (EC 1.1.1.35), no gene assigned.
- (S)-3-Hydroxyhexadecanoyl-CoA + NAD+ => 3-Oxohexadecanoyl-CoA + H+ + NADH in the cytosol. 3-hydroxyacyl-CoA dehydrogenase (3-oxohexadecanoyl-CoA) (EC 1.1.1.35), encoded by WP_023929579.1.

Genes: WP_023929522.1, WP_023929803.1, WP_023930242.1, WP_023930243.1, WP_023929889.1, WP_023929579.1, WP_023929802.1, WP_023929864.1